One subsystem of Generated by homology with MetaCyc database (JunGeng/Microbiota-D3), a genome-scale metabolic model of Clostridium sp.: 7 reactions and 9 genes.

reaction | equation | compartment | EC | gene rule | PMID
butyrate kinase | ATP + butanoate ⇌ ADP + butanoyl phosphate | system | 2.7.2.7 | WP_008400594.1 | -
phosphotransbutyrylase | butanoyl-CoA + phosphate ⇌ butanoyl phosphate + CoA | system | 2.3.1.19 | WP_044944867.1 | -
butyryl-CoA dehydrogenase;butanoyl-CoA dehydrogenase | butanoyl-CoA + ETF-Oxidized + H+ ⇌ crotonyl-CoA + ETF-Reduced | system | 1.3.8.1 | WP_008400712.1 | 13130521, 13319294, 13130522, 7601336
crotonyl-CoA hydratase;(S)-3-hydroxybutanoyl-CoA hydratase;crotonase;(S)-3-hydroxybutanoyl-CoA hydro-lyase (crotonoyl-CoA-forming);3-hydroxybutyryl-CoA dehydratase | (S)-3-hydroxybutanoyl-CoA ⇌ crotonyl-CoA + H2O | system | 4.2.1.150 | WP_008400710.1 | -
pyruvate synthase;pyruvate:ferredoxin oxidoreductase;pyruvate ferredoxin oxidoreductase;pyruvate-ferredoxin oxidoreductase | CoA + 2 Oxidized-ferredoxins + pyruvate ⇌ acetyl-CoA + CO2 + H+ + 2 Reduced-ferredoxins | system | 1.2.7.1 | WP_008402650.1 or WP_008402653.1 or WP_008402654.1 | -
acetyl-CoA C-acetyltransferase;acetoacetyl-CoA thiolase;acetyl-CoA acetyltransferase;acetoacetyl-CoA beta-ketothiolase | 2 acetyl-CoA ⇌ acetoacetyl-CoA + CoA | system | 2.3.1.9 | WP_008400709.1 | -
(S)-3-hydroxybutyryl-CoA dehydrogenase;hydroxybutyryl-coA dehydrogenase;(S)-3-hydroxybutanoyl-CoA dehydrogeanse | NAD+ + (S)-3-hydroxybutanoyl-CoA ⇌ acetoacetyl-CoA + NADH + H+ | system | 1.1.1.35 | WP_008400711.1 | -

Genes: WP_008400594.1, WP_008400709.1, WP_008400712.1, WP_008402650.1, WP_008402653.1, WP_008402654.1, WP_008400710.1, WP_008400711.1, WP_044944867.1

Subsystem: pyruvate fermentation to butanoate